A KEGG organism pathway
Organism: Tardibacter chloracetimidivorans (Prokaryotes > Bacteria > Alphaproteobacteria > Tardibacter)
Derived from the reference map by orthology, which does not show that the pathway is active here.

Reaction sequence 1
1. L-Glutamate => N-Acetyl-L-glutamate. Acetyl-CoA + L-Glutamate <=> CoA + N-Acetyl-L-glutamate (R00259, EC 2.3.1.1). Catalysed by glutamate N-acetyltransferase / amino-acid N-acetyltransferase: BSL82_16875.
2. N-Acetyl-L-glutamate => N-Acetyl-L-glutamate 5-phosphate. ATP + N-Acetyl-L-glutamate <=> ADP + N-Acetyl-L-glutamate 5-phosphate (R02649, EC 2.7.2.8). Catalysed by acetylglutamate kinase: BSL82_14545.
3. N-Acetyl-L-glutamate 5-phosphate => N-Acetyl-L-glutamate 5-semialdehyde. N-Acetyl-L-glutamate 5-semialdehyde + Orthophosphate + NADP+ <=> N-Acetyl-L-glutamate 5-phosphate + NADPH + H+ (R03443, EC 1.2.1.38). Catalysed by N-acetyl-gamma-glutamyl-phosphate reductase: BSL82_06750.
4. N-Acetyl-L-glutamate 5-semialdehyde => N-Acetylornithine. N-Acetylornithine + 2-Oxoglutarate <=> N-Acetyl-L-glutamate 5-semialdehyde + L-Glutamate (R02283, EC 2.6.1.11). Catalysed by acetylornithine/N-succinyldiaminopimelate aminotransferase: BSL82_03260.
5. N-Acetylornithine => L-Ornithine. N-Acetylornithine + L-Glutamate <=> L-Ornithine + N-Acetyl-L-glutamate (R02282, EC 2.3.1.35). Catalysed by glutamate N-acetyltransferase / amino-acid N-acetyltransferase: BSL82_16875.

Reaction sequence 2
1. 3-Methyl-2-oxobutanoic acid + Acetyl-CoA => alpha-Isopropylmalate. alpha-Isopropylmalate + CoA <=> Acetyl-CoA + 3-Methyl-2-oxobutanoic acid + H2O (R01213, EC 2.3.3.13). Catalysed by 2-isopropylmalate synthase: BSL82_04070.
2. alpha-Isopropylmalate => (2R,3S)-3-Isopropylmalate. alpha-Isopropylmalate <=> 2-Isopropylmaleate + H2O (R03968, EC 4.2.1.33). Catalysed by 3-isopropylmalate/(R)-2-methylmalate dehydratase large subunit: BSL82_00420, BSL82_04680; 3-isopropylmalate/(R)-2-methylmalate dehydratase small subunit: BSL82_00425, BSL82_04675. Then: (2R,3S)-3-Isopropylmalate <=> 2-Isopropylmaleate + H2O (R04001, EC 4.2.1.33). Catalysed by 3-isopropylmalate/(R)-2-methylmalate dehydratase large subunit: BSL82_00420, BSL82_04680; 3-isopropylmalate/(R)-2-methylmalate dehydratase small subunit: BSL82_00425, BSL82_04675.
3. (2R,3S)-3-Isopropylmalate => 4-Methyl-2-oxopentanoate. (2R,3S)-3-Isopropylmalate + NAD+ <=> (2S)-2-Isopropyl-3-oxosuccinate + NADH + H+ (R04426, EC 1.1.1.85). Catalysed by 3-isopropylmalate dehydrogenase: BSL82_00435. Then: 4-Methyl-2-oxopentanoate + CO2 <=> (2S)-2-Isopropyl-3-oxosuccinate (R01652). Non-enzymatic.

Reaction sequence 3 (genes listed for only part of it)
1. Pyruvate => (S)-2-Acetolactate. (S)-2-Acetolactate + CO2 <=> 2 Pyruvate (R00226, EC 2.2.1.6). Catalysed by acetolactate synthase I/II/III large subunit: BSL82_04040; acetolactate synthase I/III small subunit: BSL82_04045.
2. (S)-2-Acetolactate <=> 3-Hydroxy-3-methyl-2-oxobutanoic acid (R05071, EC 1.1.1.86). Catalysed by ketol-acid reductoisomerase: BSL82_04050.
3. 3-Hydroxy-3-methyl-2-oxobutanoic acid => (R)-2,3-Dihydroxy-3-methylbutanoate. (R)-2,3-Dihydroxy-3-methylbutanoate + NADP+ <=> 3-Hydroxy-3-methyl-2-oxobutanoic acid + NADPH + H+ (R04440, EC 1.1.1.86). Catalysed by ketol-acid reductoisomerase: BSL82_04050.
- Alternative to steps 2-3: (S)-2-Acetolactate => (R)-2,3-Dihydroxy-3-methylbutanoate. (R)-2,3-Dihydroxy-3-methylbutanoate + NADP+ <=> (S)-2-Acetolactate + NADPH + H+ (R04439, EC 1.1.1.86). Catalysed by ketol-acid reductoisomerase: BSL82_04050.
4. (R)-2,3-Dihydroxy-3-methylbutanoate => 3-Methyl-2-oxobutanoic acid. (R)-2,3-Dihydroxy-3-methylbutanoate <=> 3-Methyl-2-oxobutanoic acid + H2O (R04441, EC 4.2.1.9). Catalysed by dihydroxy-acid dehydratase: BSL82_06420, BSL82_14750.
5. 3-Methyl-2-oxobutanoic acid <=> L-Valine. Reaction R01214. No gene is listed for this step.
6. New starting compound: 2-Oxobutanoate => (S)-2-Aceto-2-hydroxybutanoate. Pyruvate + 2-Oxobutanoate <=> (S)-2-Aceto-2-hydroxybutanoate + CO2 (R08648, EC 2.2.1.6). Catalysed by acetolactate synthase I/II/III large subunit: BSL82_04040; acetolactate synthase I/III small subunit: BSL82_04045.
7. (S)-2-Aceto-2-hydroxybutanoate <=> (R)-3-Hydroxy-3-methyl-2-oxopentanoate (R05069, EC 1.1.1.86). Catalysed by ketol-acid reductoisomerase: BSL82_04050.
8. (R)-3-Hydroxy-3-methyl-2-oxopentanoate => (R)-2,3-Dihydroxy-3-methylpentanoate. (R)-2,3-Dihydroxy-3-methylpentanoate + NADP+ <=> (R)-3-Hydroxy-3-methyl-2-oxopentanoate + NADPH + H+ (R05068, EC 1.1.1.86). Catalysed by ketol-acid reductoisomerase: BSL82_04050.
9. (R)-2,3-Dihydroxy-3-methylpentanoate => (S)-3-Methyl-2-oxopentanoic acid. (R)-2,3-Dihydroxy-3-methylpentanoate <=> (S)-3-Methyl-2-oxopentanoic acid + H2O (R05070, EC 4.2.1.9). Catalysed by dihydroxy-acid dehydratase: BSL82_06420, BSL82_14750.
10. (S)-3-Methyl-2-oxopentanoic acid <=> L-Isoleucine. Reaction R02199. No gene is listed for this step.

Reaction sequence 4 (genes listed for only part of it)
1. Oxaloacetate + Acetyl-CoA => Citrate. Citrate + CoA <=> Acetyl-CoA + H2O + Oxaloacetate (R00351, EC 2.3.3.1, 2.3.3.5). Catalysed by citrate synthase: BSL82_01670; 2-methylcitrate synthase: BSL82_15385.
2. Citrate => Isocitrate. Reaction R01325 then R01900 or R01324. No gene is listed for this step.
3. Isocitrate => 2-Oxoglutarate. Isocitrate + NADP+ <=> Oxalosuccinate + NADPH + H+ (R01899, EC 1.1.1.42). Catalysed by isocitrate dehydrogenase: BSL82_05535. Then: Oxalosuccinate <=> 2-Oxoglutarate + CO2 (R00268, EC 1.1.1.42). Catalysed by isocitrate dehydrogenase: BSL82_05535. Alternatively: Isocitrate + NADP+ <=> 2-Oxoglutarate + CO2 + NADPH + H+ (R00267, EC 1.1.1.42). Catalysed by isocitrate dehydrogenase: BSL82_05535.

Reaction sequence 5 (genes listed for only part of it)
1. Pyruvate => (R)-2-Methylmalate. Reaction R07399. No gene is listed for this step.
2. (R)-2-Methylmalate => 2-Methylmaleate. (R)-2-Methylmalate <=> 2-Methylmaleate + H2O (R03896, EC 4.2.1.35). Catalysed by 3-isopropylmalate/(R)-2-methylmalate dehydratase large subunit: BSL82_00420, BSL82_04680; 3-isopropylmalate/(R)-2-methylmalate dehydratase small subunit: BSL82_00425, BSL82_04675.
3. 2-Methylmaleate => D-erythro-3-Methylmalate. 2-Methylmaleate + H2O <=> D-erythro-3-Methylmalate (R03898, EC 4.2.1.35). Catalysed by 3-isopropylmalate/(R)-2-methylmalate dehydratase large subunit: BSL82_00420, BSL82_04680; 3-isopropylmalate/(R)-2-methylmalate dehydratase small subunit: BSL82_00425, BSL82_04675.
4. D-erythro-3-Methylmalate => 2-Oxobutanoate. 2-Oxobutanoate + CO2 + NADH + H+ <=> D-erythro-3-Methylmalate + NAD+ (R00994, EC 1.1.1.85). Catalysed by 3-isopropylmalate dehydrogenase: BSL82_00435.

Further reactions
- 4-Phospho-L-aspartate => L-Aspartate 4-semialdehyde. L-Aspartate 4-semialdehyde + Orthophosphate + NADP+ <=> 4-Phospho-L-aspartate + NADPH + H+ (R02291, EC 1.2.1.11). Catalysed by aspartate-semialdehyde dehydrogenase: BSL82_07985.
- L-Aspartate 4-semialdehyde => L-2,4-Diaminobutanoate. L-Glutamate + L-Aspartate 4-semialdehyde <=> 2-Oxoglutarate + L-2,4-Diaminobutanoate (R06977, EC 2.6.1.76). Catalysed by diaminobutyrate-2-oxoglutarate transaminase: BSL82_01425.
- Links 2-Oxoglutarate + L-Phenylalanine and L-Glutamate + Phenylpyruvate. L-Phenylalanine + 2-Oxoglutarate <=> Phenylpyruvate + L-Glutamate (R00694, EC 2.6.1.1). Catalysed by aspartate aminotransferase: BSL82_08090.
- Links 2-Oxoglutarate + L-Tyrosine and L-Glutamate + 3-(4-Hydroxyphenyl)pyruvate. L-Tyrosine + 2-Oxoglutarate <=> 3-(4-Hydroxyphenyl)pyruvate + L-Glutamate (R00734, EC 2.6.1.1). Catalysed by aspartate aminotransferase: BSL82_08090.
- 2-Oxoglutarate => Succinyl-CoA. 2 Reduced ferredoxin + Succinyl-CoA + CO2 + 2 H+ <=> 2 Oxidized ferredoxin + 2-Oxoglutarate + CoA (R01197, EC 1.2.7.11, 1.2.7.3). Catalysed by 2-oxoglutarate/2-oxoacid ferredoxin oxidoreductase subunit alpha: BSL82_16515; 2-oxoglutarate/2-oxoacid ferredoxin oxidoreductase subunit beta: BSL82_16510.
- 2-Oxoglutarate => Succinyl-CoA. 2-Oxoglutarate + CoA + NAD+ <=> Succinyl-CoA + CO2 + NADH + H+ (R08549, EC 1.2.1.105). Catalysed by dihydrolipoyl dehydrogenase: BSL82_06240.
- 2-Oxoadipate => Glutaryl-CoA. 2-Oxoadipate + CoA + NAD+ <=> Glutaryl-CoA + CO2 + NADH + H+ (R01933, EC 1.2.1.-). Catalysed by dihydrolipoyl dehydrogenase: BSL82_06240.
- Pyruvate => Acetyl-CoA. Pyruvate + CoA + NAD+ <=> Acetyl-CoA + CO2 + NADH + H+ (R00209, EC 1.2.1.104). Catalysed by pyruvate dehydrogenase E1 component subunit alpha: BSL82_06260; pyruvate dehydrogenase E1 component subunit beta: BSL82_06255; pyruvate dehydrogenase E1 component: BSL82_17310; dihydrolipoyl dehydrogenase: BSL82_06240; pyruvate dehydrogenase E2 component (dihydrolipoyllysine-residue acetyltransferase): BSL82_06245, BSL82_07655, BSL82_14205, BSL82_17315.
- Pyruvate => Acetyl-CoA. 2 Reduced ferredoxin + Acetyl-CoA + CO2 + 2 H+ <=> 2 Oxidized ferredoxin + Pyruvate + CoA (R01196, EC 1.2.7.11). Catalysed by 2-oxoglutarate/2-oxoacid ferredoxin oxidoreductase subunit alpha: BSL82_16515; 2-oxoglutarate/2-oxoacid ferredoxin oxidoreductase subunit beta: BSL82_16510.
- 3-Methyl-2-oxobutanoic acid => 2-Methylpropanoyl-CoA. 3-Methyl-2-oxobutanoic acid + CoA + NAD+ <=> 2-Methylpropanoyl-CoA + CO2 + NADH + H+ (R01210, EC 1.2.1.25). Catalysed by 2-oxoisovalerate dehydrogenase E1 component subunit alpha: BSL82_05300, BSL82_11190; 2-oxoisovalerate dehydrogenase E1 component subunit beta: BSL82_05295, BSL82_11185; dihydrolipoyl dehydrogenase: BSL82_06240; 2-oxoisovalerate dehydrogenase E2 component (dihydrolipoyl transacylase): BSL82_05290, BSL82_11180.
- (S)-3-Methyl-2-oxopentanoic acid => (S)-2-Methylbutanoyl-CoA. (S)-3-Methyl-2-oxopentanoic acid + CoA + NAD+ <=> (S)-2-Methylbutanoyl-CoA + CO2 + NADH + H+ (R03171, EC 1.2.1.25). Catalysed by 2-oxoisovalerate dehydrogenase E1 component subunit alpha: BSL82_05300, BSL82_11190; 2-oxoisovalerate dehydrogenase E1 component subunit beta: BSL82_05295, BSL82_11185; dihydrolipoyl dehydrogenase: BSL82_06240; 2-oxoisovalerate dehydrogenase E2 component (dihydrolipoyl transacylase): BSL82_05290, BSL82_11180.
- Oxaloacetate <=> L-Aspartate. L-Aspartate + 2-Oxoglutarate <=> Oxaloacetate + L-Glutamate (R00355, EC 2.6.1.1). Catalysed by aspartate aminotransferase: BSL82_08090.
- alpha-Isopropylmalate => (2R,3S)-3-Isopropylmalate. (2R,3S)-3-Isopropylmalate <=> alpha-Isopropylmalate (R10170, EC 4.2.1.33). Catalysed by 3-isopropylmalate/(R)-2-methylmalate dehydratase large subunit: BSL82_00420, BSL82_04680; 3-isopropylmalate/(R)-2-methylmalate dehydratase small subunit: BSL82_00425, BSL82_04675.
- (2R,3S)-3-Isopropylmalate => 4-Methyl-2-oxopentanoate. (2R,3S)-3-Isopropylmalate + NAD+ <=> 4-Methyl-2-oxopentanoate + CO2 + NADH + H+ (R10052, EC 1.1.1.85). Catalysed by 3-isopropylmalate dehydrogenase: BSL82_00435.
- 4-Methyl-2-oxopentanoate => 3-Methylbutanoyl-CoA. 4-Methyl-2-oxopentanoate + CoA + NAD+ <=> 3-Methylbutanoyl-CoA + CO2 + NADH + H+ (R01651, EC 1.2.1.25). Catalysed by 2-oxoisovalerate dehydrogenase E1 component subunit alpha: BSL82_05300, BSL82_11190; 2-oxoisovalerate dehydrogenase E1 component subunit beta: BSL82_05295, BSL82_11185; dihydrolipoyl dehydrogenase: BSL82_06240; 2-oxoisovalerate dehydrogenase E2 component (dihydrolipoyl transacylase): BSL82_05290, BSL82_11180.
- 2-(2'-Methylthio)ethylmalic acid <=> 3-(2'-Methylthio)ethylmalic acid (R08620, EC 4.2.1.170). Catalysed by 3-isopropylmalate/(R)-2-methylmalate dehydratase large subunit: BSL82_00420, BSL82_04680.
- 2-(3'-Methylthio)propylmalic acid <=> 3-(3'-Methylthio)propylmalic acid (R08624, EC 4.2.1.170). Catalysed by 3-isopropylmalate/(R)-2-methylmalate dehydratase large subunit: BSL82_00420, BSL82_04680.
- 2-(4'-Methylthio)butylmalic acid <=> 3-(4'-Methylthio)butylmalic acid (R08628, EC 4.2.1.170). Catalysed by 3-isopropylmalate/(R)-2-methylmalate dehydratase large subunit: BSL82_00420, BSL82_04680.
- 2-(5'-Methylthio)pentylmalic acid <=> 3-(5'-Methylthio)pentylmalic acid (R08634, EC 4.2.1.170). Catalysed by 3-isopropylmalate/(R)-2-methylmalate dehydratase large subunit: BSL82_00420, BSL82_04680.
- 2-(6'-Methylthio)hexylmalic acid <=> 3-(6'-Methylthio)hexylmalic acid (R08641, EC 4.2.1.170). Catalysed by 3-isopropylmalate/(R)-2-methylmalate dehydratase large subunit: BSL82_00420, BSL82_04680.
- 2-(7'-Methylthio)heptylmalic acid <=> 3-(7'-Methylthio)heptylmalic acid (R08645, EC 4.2.1.170). Catalysed by 3-isopropylmalate/(R)-2-methylmalate dehydratase large subunit: BSL82_00420, BSL82_04680.

This pathway is 2-Oxocarboxylic acid metabolism - Tardibacter chloracetimidivorans.
KEGG pathway sphj01210
Class: Pathway map

Modules complete in this genome
- Ornithine biosynthesis, glutamate => ornithine (M00028)
- Leucine biosynthesis, 2-oxoisovalerate => 2-oxoisocaproate (M00432)
- Pyruvate oxidation, pyruvate => acetyl-CoA (M00307)
